One subsystem of AGORA 1.03 Clostridium butyricum DSM 10702, a genome-scale metabolic model of Clostridium butyricum DSM 10702: 14 reactions and 6 genes.

- FADH2 + Ubiquinone-8 <=> FAD + Ubiquinol-8 in the cytosol. succinate dehyrdogenase, no gene assigned.
- Citrate <=> Isocitrate in the cytosol. Aconitase (EC 4.2.1.3), encoded by 1316931.3.peg.3409.
- cis-Aconitate + H2O <=> Isocitrate in the cytosol. aconitase (half-reaction B, Isocitrate hydro-lyase) (EC 4.2.1.3), encoded by unknown gene and g.31994.CDS.3511.
- Isocitrate + NADP+ => 2-Oxoglutarate + CO2 + NADPH in the cytosol. Isocitrate Dehydrogenase (NADP), encoded by 1316931.3.peg.467.
- Citrate <=> cis-Aconitate + H2O in the cytosol. aconitase (half-reaction A, Citrate hydro-lyase) (EC 4.2.1.3), encoded by unknown gene and g.31994.CDS.3511.
- Acetyl-CoA + H2O + Oxaloacetate => Citrate + CoA + H+ in the cytosol. citrate synthase (EC 2.3.3.1, 2.3.3.16, 2.3.3.3), no gene assigned.
- Fumarate + Menaquinol 8 => Menaquinone 8 + Succinate in the cytosol. fumarate reductase, no gene assigned.
- FAD + Succinate <=> FADH2 + Fumarate in the cytosol. succinate dehydrogenase (EC 1.3.5.1), no gene assigned.
- 2-Demethylmenaquinol 8 + Fumarate => 2-Demethylmenaquinone 8 + Succinate in the cytosol. fumarate reductase (EC 1.3.99.1), no gene assigned.
- Ubiquinone-8 + Succinate => Fumarate + Ubiquinol-8 in the cytosol. succinate dehydrogenase (irreversible), no gene assigned.
- Fumarate + Ubiquinol-8 => Ubiquinone-8 + Succinate in the cytosol. fumarate reductase, no gene assigned.
- Fumarate + H2O <=> (S)-malate(2-) in the cytosol. Fumarase (EC 4.2.1.2), encoded by 1316931.3.peg.218 or 1316931.3.peg.219.
- (S)-malate(2-) + NAD+ <=> H+ + NADH + Oxaloacetate in the cytosol. Malate Dehydrogenase (EC 1.1.1.299, 1.1.1.37), no gene assigned.
- ATP + Oxaloacetate <=> ADP + CO2 + Phosphoenolpyruvate in the cytosol. phosphoenolpyruvate carboxykinase, encoded by 1316931.3.peg.1355.

Subsystem: Citric acid cycle